Biosynthesis of secondary metabolites - Cynoglossus semilaevis (tongue sole) (part 3 of 3)
KEGG pathway csem01110
Organism: Cynoglossus semilaevis (tongue sole) (Eukaryotes > Animals > Fishes > other Teleostei)
Genes are placed on KEGG's reference pathway by orthology. The organism may not use every step.

[Further reactions]
* L-2-Aminoadipate 6-semialdehyde <=> N6-(L-1,3-Dicarboxypropyl)-L-lysine. N6-(L-1,3-Dicarboxypropyl)-L-lysine + NAD+ + H2O <=> L-Glutamate + L-2-Aminoadipate 6-semialdehyde + NADH + H+ (R02313, EC 1.5.1.9). Catalysed by alpha-aminoadipic semialdehyde synthase: aass (103379906).
* N6-(L-1,3-Dicarboxypropyl)-L-lysine <=> L-Lysine. N6-(L-1,3-Dicarboxypropyl)-L-lysine + NADP+ + H2O <=> L-Lysine + 2-Oxoglutarate + NADPH + H+ (R00716, EC 1.5.1.8). Catalysed by alpha-aminoadipic semialdehyde synthase: aass.
* L-2-Aminoadipate <=> L-2-Aminoadipate 6-semialdehyde. L-2-Aminoadipate 6-semialdehyde + NAD+ + H2O <=> L-2-Aminoadipate + NADH + H+ (R03102, EC 1.2.1.31). Catalysed by aldehyde dehydrogenase family 7 member A1: aldh7a1.
* L-2-Aminoadipate <=> L-2-Aminoadipate 6-semialdehyde. L-2-Aminoadipate 6-semialdehyde + NADP+ + H2O <=> L-2-Aminoadipate + NADPH + H+ (R03103, EC 1.2.1.31). Catalysed by aldehyde dehydrogenase family 7 member A1: aldh7a1.
* Cephalosporin C <=> (7R)-7-(5-Carboxy-5-oxopentanoyl)aminocephalosporinate. Cephalosporin C + H2O + Oxygen <=> (7R)-7-(5-Carboxy-5-oxopentanoyl)aminocephalosporinate + Ammonia + Hydrogen peroxide (R07400, EC 1.4.3.3). Catalysed by D-amino-acid oxidase: dao.2 (103397332).
* S-Adenosyl-L-methionine <=> S-Adenosylmethioninamine. S-Adenosyl-L-methionine + H+ <=> S-Adenosylmethioninamine + CO2 (R00178, EC 4.1.1.50). Catalysed by S-adenosylmethionine decarboxylase: amd1 (103380594).
* L-Arginine <=> Urea + L-Ornithine. L-Arginine + H2O <=> L-Ornithine + Urea (R00551, EC 3.5.3.1). Catalysed by arginase: arg2 (103381296), arg1 (103382257).
* L-Arginine <=> L-Citrulline. 2 L-Arginine + 4 Oxygen + 3 NADPH + 3 H+ <=> 2 Nitric oxide + 2 L-Citrulline + 3 NADP+ + 4 H2O (R00557, EC 1.14.13.39). Catalysed by nitric-oxide synthase, brain: 103396877, nos1 (103397851).
* Propanoyl-CoA <=> (S)-Methylmalonyl-CoA. ATP + Propanoyl-CoA + HCO3- <=> ADP + Orthophosphate + (S)-Methylmalonyl-CoA (R01859, EC 6.4.1.3). Catalysed by propionyl-CoA carboxylase alpha subunit: pcca (103387712); propionyl-CoA carboxylase beta subunit: pccb (103379014).
* Isocitrate <=> 2-Oxoglutarate. Isocitrate + NAD+ <=> 2-Oxoglutarate + CO2 + NADH + H+ (R00709, EC 1.1.1.41). Catalysed by isocitrate dehydrogenase (NAD+): 103378915, idh3a (103379971), idh3g (103384582), 103385211, idh3b (103386635).
* Isocitrate <=> Oxalosuccinate. Isocitrate + NADP+ <=> Oxalosuccinate + NADPH + H+ (R01899, EC 1.1.1.42). Catalysed by isocitrate dehydrogenase: 103379375, idh2 (103379445), idh1 (103391570).
* Oxalosuccinate <=> 2-Oxoglutarate. Oxalosuccinate <=> 2-Oxoglutarate + CO2 (R00268, EC 1.1.1.42). Catalysed by isocitrate dehydrogenase: 103379375, idh2, idh1.
* (S)-Malate <=> Fumarate. (S)-Malate <=> Fumarate + H2O (R01082, EC 4.2.1.2). Catalysed by fumarate hydratase, class II: fh (103397118).
* D-Glucose 1-phosphate <=> alpha-D-Glucose 6-phosphate (R00959, EC 5.4.2.2). Catalysed by phosphoglucomutase: pgm1 (103395504), 103398830; phosphoglucomutase / phosphopentomutase: pgm2 (103383724).
* alpha-D-Glucose 6-phosphate <=> beta-D-Glucose 6-phosphate (R02739, EC 5.3.1.9). Catalysed by glucose-6-phosphate isomerase: gpib (103379343), gpia (103379611).
* beta-D-Glucose 6-phosphate <=> D-Glucono-1,5-lactone 6-phosphate. beta-D-Glucose 6-phosphate + NADP+ <=> D-Glucono-1,5-lactone 6-phosphate + NADPH + H+ (R02736, EC 1.1.1.363, 1.1.1.49). Catalysed by glucose-6-phosphate 1-dehydrogenase: g6pd (103384588), 103385409; hexose-6-phosphate dehydrogenase: h6pd (103385698).
* D-Glucono-1,5-lactone 6-phosphate <=> 6-Phospho-D-gluconate. D-Glucono-1,5-lactone 6-phosphate + H2O <=> 6-Phospho-D-gluconate (R02035, EC 3.1.1.31). Catalysed by 6-phosphogluconolactonase: pgls (103392850); hexose-6-phosphate dehydrogenase: h6pd.
* 6-Phospho-D-gluconate <=> D-Ribulose 5-phosphate. 6-Phospho-D-gluconate + NADP+ <=> D-Ribulose 5-phosphate + CO2 + NADPH + H+ (R01528, EC 1.1.1.44). Catalysed by 6-phosphogluconate dehydrogenase: pgd (103385034).
* 6-Phospho-D-gluconate <=> D-Ribulose 5-phosphate. 6-Phospho-D-gluconate + NAD+ <=> D-Ribulose 5-phosphate + CO2 + NADH + H+ (R10221, EC 1.1.1.343). Catalysed by 6-phosphogluconate dehydrogenase: pgd.
* beta-D-Glucose 6-phosphate <=> D-Glucono-1,5-lactone 6-phosphate. beta-D-Glucose 6-phosphate + NAD+ <=> D-Glucono-1,5-lactone 6-phosphate + NADH + H+ (R10907, EC 1.1.1.363). Catalysed by glucose-6-phosphate 1-dehydrogenase: g6pd, 103385409.
* alpha-D-Glucose 6-phosphate <=> beta-D-Fructose 6-phosphate (R02740, EC 5.3.1.9). Catalysed by glucose-6-phosphate isomerase: gpib, gpia.
* alpha-D-Glucose 6-phosphate <=> D-Fructose 6-phosphate (R13199, EC 5.3.1.9). Catalysed by glucose-6-phosphate isomerase: gpib, gpia.
* D-Glucose 1-phosphate <=> D-Glucose 6-phosphate (R08639, EC 5.4.2.2). Catalysed by phosphoglucomutase: pgm1, 103398830.
* D-Glucose 6-phosphate <=> D-Glucose. ATP + D-Glucose <=> ADP + D-Glucose 6-phosphate (R00299, EC 2.7.1.1, 2.7.1.2). Catalysed by hexokinase: 103379131, hk1 (103379132), 103383177, 103395606, 103397269, 103397466; glucokinase: gck (103397747).
* D-Glucono-1,5-lactone <=> D-Gluconic acid. D-Glucono-1,5-lactone + H2O <=> D-Gluconic acid (R01519, EC 3.1.1.17). Catalysed by gluconolactonase: rgn (103391885).
* D-Gluconic acid <=> 6-Phospho-D-gluconate. ATP + D-Gluconic acid <=> ADP + 6-Phospho-D-gluconate (R01737, EC 2.7.1.12). Catalysed by gluconokinase: idnk (103398152).
* D-Glucose 6-phosphate <=> D-Glucose. D-Glucose 6-phosphate + H2O <=> D-Glucose + Orthophosphate (R00303, EC 3.1.3.9). Catalysed by glucose-6-phosphatase: g6pc3 (103381573), g6pc1a.2 (103381845), g6pc1a.1 (103381906).
* D-Glucose 6-phosphate <=> D-Fructose 6-phosphate (R00771, EC 5.3.1.9). Catalysed by glucose-6-phosphate isomerase: gpib, gpia.
* D-Glucose 6-phosphate <=> 1D-myo-Inositol 3-phosphate (R07324, EC 5.5.1.4). Catalysed by myo-inositol-1-phosphate synthase: isyna1 (103379922).
* 1D-myo-Inositol 3-phosphate <=> myo-Inositol. 1D-myo-Inositol 3-phosphate + H2O <=> myo-Inositol + Orthophosphate (R01187, EC 3.1.3.25). Catalysed by myo-inositol-1(or 4)-monophosphatase: 103377371.
* Starch <=> D-Glucose 1-phosphate. Starch + Orthophosphate <=> Amylose + D-Glucose 1-phosphate (R02111, EC 2.4.1.1). Catalysed by glycogen phosphorylase: pygl (103380850), pygb (103387032), 103391662, pygma (103395785); glycogen debranching enzyme: agla (103396633).
* Starch <=> Maltose + Dextrin. Starch <=> Dextrin + Maltose (R02112, EC 3.2.1.1). Catalysed by alpha-amylase: amylase (103396493).
* Maltodextrin <=> Maltose. Maltodextrin + H2O <=> Maltose (R11262, EC 3.2.1.1). Catalysed by alpha-amylase: amylase.
* alpha,alpha-Trehalose <=> D-Glucose. alpha,alpha-Trehalose + H2O <=> 2 D-Glucose (R00010, EC 3.2.1.28). Catalysed by alpha,alpha-trehalase: treh (103377982).
* Succinate <=> Succinyl-CoA. GTP + Succinate + CoA <=> GDP + Orthophosphate + Succinyl-CoA (R00432, EC 6.2.1.4). Catalysed by succinyl-CoA synthetase alpha subunit: suclg1 (103383846); succinyl-CoA synthetase beta subunit: suclg2 (103386191), sucla2 (103391505).
* Succinate <=> Succinyl-CoA. ITP + Succinate + CoA <=> IDP + Orthophosphate + Succinyl-CoA (R00727, EC 6.2.1.4). Catalysed by succinyl-CoA synthetase alpha subunit: suclg1; succinyl-CoA synthetase beta subunit: suclg2, sucla2.
* Succinate <=> Fumarate. Quinone + Succinate <=> Hydroquinone + Fumarate (R02164, EC 1.3.5.1). Catalysed by succinate dehydrogenase (ubiquinone) flavoprotein subunit: sdha (103388781); succinate dehydrogenase (ubiquinone) iron-sulfur subunit: sdhb (103385849); succinate dehydrogenase (ubiquinone) cytochrome b560 subunit: sdhc (103396778); succinate dehydrogenase (ubiquinone) membrane anchor subunit: sdhdb (103377767).
* L-Threonine <=> Glycine. L-Threonine <=> Glycine + Acetaldehyde (R00751, EC 4.1.2.48). Catalysed by threonine aldolase: 103381768, 103381822.
* L-Threonine <=> 2-Oxobutanoate. L-Threonine <=> 2-Oxobutanoate + Ammonia (R00996, EC 4.3.1.19). Catalysed by threonine dehydratase: 103387530; L-serine/L-threonine ammonia-lyase: sdsl, sds.
* Fe-coproporphyrin III <=> Coproporphyrin III. Fe-coproporphyrin III + 2 H+ <=> Coproporphyrin III + Fe2+ (R11329, EC 4.99.1.9). Catalysed by protoporphyrin/coproporphyrin ferrochelatase: fech.
* Aminofructose 6-phosphate <=> Iminoerythrose 4-phosphate. Aminofructose 6-phosphate + D-Ribose 5-phosphate <=> Iminoerythrose 4-phosphate + Sedoheptulose 7-phosphate (R06590, EC 2.2.1.1). Catalysed by transketolase: 103384456, tktl1.
* Cadaverine <=> 5-Aminopentanal. Cadaverine + H2O + Oxygen <=> 5-Aminopentanal + Ammonia + Hydrogen peroxide (R06740, EC 1.4.3.21). Catalysed by primary-amine oxidase: 103393524, 103393526.
* AMP <=> ADP. ADP + H2O <=> AMP + Orthophosphate (R00122, EC 3.6.1.5). Catalysed by apyrase: entpd1, entpd3.
* AMP <=> ADP. ATP + AMP <=> 2 ADP (R00127, EC 2.7.4.3). Catalysed by adenylate kinase: 103376858, 103381199, 103384460, 103387951, ak1 (103390192), ak2 (103393894), ak4 (103395549), ak5 (103396699), ak8 (103397966), 103398972; adenylate kinase: ak6 (103397381); adenylate/nucleoside-diphosphate kinase: ak9.
* AMP <=> IMP. AMP + H2O <=> IMP + Ammonia (R00181, EC 3.5.4.6). Catalysed by AMP deaminase: 103380007, ampd1 (103384665), 103385068, ampd2a (103385892), ampd3a (103398400).
* IMP <=> 1-(5'-Phosphoribosyl)-5-formamido-4-imidazolecarboxamide. IMP + H2O <=> 1-(5'-Phosphoribosyl)-5-formamido-4-imidazolecarboxamide (R01127, EC 3.5.4.10). Catalysed by phosphoribosylaminoimidazolecarboxamide formyltransferase / IMP cyclohydrolase: atic (103378675).
* IMP <=> Xanthosine 5'-phosphate. IMP + NAD+ + H2O <=> Xanthosine 5'-phosphate + NADH + H+ (R01130, EC 1.1.1.205). Catalysed by IMP dehydrogenase: impdh1b (103382659), impdh2 (103385003).
* Xanthosine 5'-phosphate <=> Xanthine. Xanthosine 5'-phosphate + Diphosphate <=> Xanthine + 5-Phospho-alpha-D-ribose 1-diphosphate (R02142, EC 2.4.2.8). Catalysed by hypoxanthine phosphoribosyltransferase: hprt1l (103380140), hprt1 (103391282).
* Xanthosine 5'-phosphate <=> Xanthosine. Xanthosine 5'-phosphate + H2O <=> Xanthosine + Orthophosphate (R02719, EC 3.1.3.5). Catalysed by 5'-nucleotidase: nt5c1bb (103381220), nt5m (103382050), nt5c2b (103384004), 103389082, 103391501, nt5c1aa (103394250); 5'-nucleotidase: nt5e (103381340).
* Xanthosine <=> Xanthine. Xanthosine + Orthophosphate <=> Xanthine + alpha-D-Ribose 1-phosphate (R02297, EC 2.4.2.1). Catalysed by purine-nucleoside phosphorylase: pnp6 (103379509), pnp5a (103385983), pnp4a (103386357), pnp4b (103386817), pnp5b (103396746).
* AMP <=> ADP. Nucleoside triphosphate + AMP <=> NDP + ADP (R00333, EC 2.7.4.10). Catalysed by nucleoside-triphosphate--adenylate kinase: ak3 (103389215).
* L-Asparagine <=> L-Aspartate. L-Asparagine + H2O <=> L-Aspartate + Ammonia (R00485, EC 3.5.1.1). Catalysed by L-asparaginase / beta-aspartyl-peptidase: asrgl1 (103386994), 103387265.
* Sulfate <=> Adenylyl sulfate. ATP + Sulfate <=> Diphosphate + Adenylyl sulfate (R00529, EC 2.7.7.4). Catalysed by 3'-phosphoadenosine 5'-phosphosulfate synthase: papss1 (103383518), 103387685.
* L-Asparagine <=> L-Aspartate. ATP + L-Aspartate + L-Glutamine + H2O <=> AMP + Diphosphate + L-Asparagine + L-Glutamate (R00578, EC 6.3.5.4). Catalysed by asparagine synthase (glutamine-hydrolysing): asns (103394503).
* N-Acetylornithine <=> L-Ornithine. N-Acetylornithine + H2O <=> Acetate + L-Ornithine (R00669, EC 3.5.1.14). Catalysed by aminoacylase: acy1 (103385797).
* (S)-Lactate <=> Pyruvate. (S)-Lactate + NAD+ <=> Pyruvate + NADH + H+ (R00703, EC 1.1.1.27). Catalysed by L-lactate dehydrogenase: ldha (103380384), 103380556, ldhb (103383025).
* Ethanol <=> Acetaldehyde. Ethanol + NADP+ <=> Acetaldehyde + NADPH + H+ (R00746, EC 1.1.1.2). Catalysed by alcohol dehydrogenase (NADP+): akr1a1a (103398194), akr1a1b (103398807).
* Ethanol <=> Acetaldehyde. Ethanol + NAD+ <=> Acetaldehyde + NADH + H+ (R00754, EC 1.1.1.1). Catalysed by S-(hydroxymethyl)glutathione dehydrogenase / alcohol dehydrogenase: 103379262, 103381022, 103390639, 103390640.
* 5-Phosphoribosylamine <=> 5-Phospho-alpha-D-ribose 1-diphosphate. 5-Phosphoribosylamine + Diphosphate + L-Glutamate <=> L-Glutamine + 5-Phospho-alpha-D-ribose 1-diphosphate + H2O (R01072, EC 2.4.2.14). Catalysed by amidophosphoribosyltransferase: ppat (103376689).
* L-Leucine <=> 4-Methyl-2-oxopentanoate. L-Leucine + 2-Oxoglutarate <=> 4-Methyl-2-oxopentanoate + L-Glutamate (R01090, EC 2.6.1.42). Catalysed by branched-chain amino acid aminotransferase: bcat2.
* Butanoyl-CoA <=> Crotonoyl-CoA. Butanoyl-CoA + FAD <=> FADH2 + Crotonoyl-CoA (R01175, EC 1.3.3.6, 1.3.8.1, 1.3.8.7). Catalysed by acyl-CoA oxidase: acox1, acox3; butyryl-CoA dehydrogenase: acads (103389931); acyl-CoA dehydrogenase: acadm (103396705); short-chain 2-methylacyl-CoA dehydrogenase: acadsb (103381955).
* beta-D-Glucose <=> beta-D-Glucose 6-phosphate. ATP + beta-D-Glucose <=> ADP + beta-D-Glucose 6-phosphate (R01600, EC 2.7.1.1, 2.7.1.2). Catalysed by hexokinase: 103379131, hk1, 103383177, 103395606, 103397269, 103397466; glucokinase: gck.
* beta-D-Glucose <=> beta-D-Glucose 6-phosphate. beta-D-Glucose + ADP <=> beta-D-Glucose 6-phosphate + AMP (R09086, EC 2.7.1.147). Catalysed by ADP-dependent glucokinase: adpgk2 (103379410), adpgk (103379918).
* alpha-D-Glucose <=> alpha-D-Glucose 6-phosphate. ATP + alpha-D-Glucose <=> ADP + alpha-D-Glucose 6-phosphate (R01786, EC 2.7.1.1, 2.7.1.2). Catalysed by hexokinase: 103379131, hk1, 103383177, 103395606, 103397269, 103397466; glucokinase: gck.
* (S)-3-Hydroxybutanoyl-CoA <=> Acetoacetyl-CoA. (S)-3-Hydroxybutanoyl-CoA + NAD+ <=> Acetoacetyl-CoA + NADH + H+ (R01975, EC 1.1.1.35). Catalysed by 3-hydroxyacyl-CoA dehydrogenase: 103384097, 103384099; enoyl-CoA hydratase / 3-hydroxyacyl-CoA dehydrogenase / 3,2-trans-enoyl-CoA isomerase: ehhadh (103392204).
* 2-Hexaprenyl-3-methyl-5-hydroxy-6-methoxy-1,4-benzoquinone <=> Ubiquinone-6. 2-Hexaprenyl-3-methyl-5-hydroxy-6-methoxy-1,4-benzoquinone + S-Adenosyl-L-methionine <=> Ubiquinone-6 + S-Adenosyl-L-homocysteine (R02175, EC 2.1.1.64). Catalysed by polyprenyldihydroxybenzoate methyltransferase / 3-demethylubiquinol 3-O-methyltransferase: coq3.
* Bilirubin <=> Bilirubin beta-diglucuronide. 2 UDP-glucuronate + Bilirubin <=> 2 UDP + Bilirubin beta-diglucuronide (R02389, EC 2.4.1.17). Catalysed by glucuronosyltransferase: 103382210, 103390352, ugt5g1 (103391359), 103392321, 103395487, 103395488, 103397604, 103397605, 103399374.
* Bilirubin beta-diglucuronide <=> D-Urobilinogen. Bilirubin beta-diglucuronide + 2 H2O + 3 Reduced acceptor <=> D-Urobilinogen + 2 D-Glucuronate + 3 Acceptor (R04979, EC 3.2.1.31). Catalysed by beta-glucuronidase: gusb (103394912).
* Bilirubin <=> Biliverdin. Bilirubin + NAD+ <=> Biliverdin + NADH + H+ (R02391, EC 1.3.1.24). Catalysed by biliverdin reductase / flavin reductase: blvrb (103377891).
* Bilirubin <=> Biliverdin. Bilirubin + NADP+ <=> Biliverdin + NADPH + H+ (R02393, EC 1.3.1.24). Catalysed by biliverdin reductase / flavin reductase: blvrb.
* Prunasin <=> Mandelonitrile. Prunasin + H2O <=> Mandelonitrile + D-Glucose (R02558, EC 3.2.1.21). Catalysed by beta-glucosidase: gba3.
* Long-chain acyl-CoA <=> Long-chain fatty acid. Long-chain acyl-CoA + H2O <=> Long-chain fatty acid + CoA (R09450, EC 3.1.2.2). Catalysed by acyl-coenzyme A thioesterase 7: acot7 (103384470).
* Long-chain acyl-CoA <=> Long-chain alcohol. Long-chain acyl-CoA + 2 NADPH + 2 H+ <=> Long-chain alcohol + 2 NADP+ + CoA (R10104, EC 1.2.1.84). Catalysed by alcohol-forming fatty acyl-CoA reductase: far1 (103379701), 103382720.
* Prunasin <=> Amygdalin. Prunasin + D-Glucose <=> Amygdalin + H2O (R02985, EC 3.2.1.21). Catalysed by beta-glucosidase: gba3.
* (S)-3-Hydroxybutanoyl-CoA <=> Crotonoyl-CoA. (S)-3-Hydroxybutanoyl-CoA <=> Crotonoyl-CoA + H2O (R03026, EC 4.2.1.17). Catalysed by enoyl-CoA hydratase: echs1 (103387345); enoyl-CoA hydratase / 3-hydroxyacyl-CoA dehydrogenase / 3,2-trans-enoyl-CoA isomerase: ehhadh; enoyl-CoA hydratase / long-chain 3-hydroxyacyl-CoA dehydrogenase: hadhab (103380450).
* (S)-2-Methylbutanoyl-CoA <=> 2-Methylbut-2-enoyl-CoA. (S)-2-Methylbutanoyl-CoA + Acceptor <=> 2-Methylbut-2-enoyl-CoA + Reduced acceptor (R03172, EC 1.3.8.1, 1.3.8.5, 1.3.8.7). Catalysed by butyryl-CoA dehydrogenase: acads; acyl-CoA dehydrogenase: acadm; short-chain 2-methylacyl-CoA dehydrogenase: acadsb.
* Links (S)-2-Methylbutanoyl-CoA and CoA. (S)-2-Methylbutanoyl-CoA + Enzyme N6-(dihydrolipoyl)lysine <=> CoA + [Dihydrolipoyllysine-residue (2-methylpropanoyl)transferase] S-(2-methylbutanoyl)dihydrolipoyllysine (R03174, EC 2.3.1.168). Catalysed by 2-oxoisovalerate dehydrogenase E2 component (dihydrolipoyl transacylase): dbt (103398630).
* Lathosterol <=> 5alpha-Cholest-8-en-3beta-ol (R03353, EC 5.3.3.5). Catalysed by cholestenol Delta-isomerase: ebp.
* Calcidiol <=> Vitamin D3. Calcidiol + [Oxidized NADPH---hemoprotein reductase] + H2O <=> Vitamin D3 + [Reduced NADPH---hemoprotein reductase] + Oxygen (R03611, EC 1.14.14.24). Catalysed by vitamin D 25-hydroxylase: cyp2r1 (103379286).
* 5-Phosphoribosylamine <=> 5'-Phosphoribosylglycinamide. ATP + 5-Phosphoribosylamine + Glycine <=> ADP + Orthophosphate + 5'-Phosphoribosylglycinamide (R04144, EC 6.3.4.13). Catalysed by phosphoribosylamine--glycine ligase / phosphoribosylglycinamide formyltransferase / phosphoribosylformylglycinamidine cyclo-ligase: gart (103389466).
* 5'-Phosphoribosylglycinamide <=> 5'-Phosphoribosyl-N-formylglycinamide. 10-Formyltetrahydrofolate + 5'-Phosphoribosylglycinamide <=> Tetrahydrofolate + 5'-Phosphoribosyl-N-formylglycinamide (R04325, EC 2.1.2.2). Catalysed by phosphoribosylamine--glycine ligase / phosphoribosylglycinamide formyltransferase / phosphoribosylformylglycinamidine cyclo-ligase: gart.
* 5'-Phosphoribosyl-N-formylglycinamide <=> 2-(Formamido)-N1-(5'-phosphoribosyl)acetamidine. ATP + 5'-Phosphoribosyl-N-formylglycinamide + L-Glutamine + H2O <=> ADP + Orthophosphate + 2-(Formamido)-N1-(5'-phosphoribosyl)acetamidine + L-Glutamate (R04463, EC 6.3.5.3). Catalysed by phosphoribosylformylglycinamidine synthase: pfas (103376730).
* 2-(Formamido)-N1-(5'-phosphoribosyl)acetamidine <=> Aminoimidazole ribotide. ATP + 2-(Formamido)-N1-(5'-phosphoribosyl)acetamidine <=> ADP + Orthophosphate + Aminoimidazole ribotide (R04208, EC 6.3.3.1). Catalysed by phosphoribosylamine--glycine ligase / phosphoribosylglycinamide formyltransferase / phosphoribosylformylglycinamidine cyclo-ligase: gart.
* 1-(5-Phospho-D-ribosyl)-5-amino-4-imidazolecarboxylate <=> Aminoimidazole ribotide. 1-(5-Phospho-D-ribosyl)-5-amino-4-imidazolecarboxylate <=> Aminoimidazole ribotide + CO2 (R04209, EC 4.1.1.21). Catalysed by phosphoribosylaminoimidazole carboxylase / phosphoribosylaminoimidazole-succinocarboxamide synthase: paics (103376690).
* 1-(5-Phospho-D-ribosyl)-5-amino-4-imidazolecarboxylate <=> 1-(5'-Phosphoribosyl)-5-amino-4-(N-succinocarboxamide)-imidazole. ATP + 1-(5-Phospho-D-ribosyl)-5-amino-4-imidazolecarboxylate + L-Aspartate <=> ADP + Orthophosphate + 1-(5'-Phosphoribosyl)-5-amino-4-(N-succinocarboxamide)-imidazole (R04591, EC 6.3.2.6). Catalysed by phosphoribosylaminoimidazole carboxylase / phosphoribosylaminoimidazole-succinocarboxamide synthase: paics.
* 1-(5'-Phosphoribosyl)-5-amino-4-(N-succinocarboxamide)-imidazole <=> 1-(5'-Phosphoribosyl)-5-amino-4-imidazolecarboxamide. 1-(5'-Phosphoribosyl)-5-amino-4-(N-succinocarboxamide)-imidazole <=> Fumarate + 1-(5'-Phosphoribosyl)-5-amino-4-imidazolecarboxamide (R04559, EC 4.3.2.2). Catalysed by adenylosuccinate lyase: adsl (103393284).
* 1-(5'-Phosphoribosyl)-5-amino-4-imidazolecarboxamide <=> 1-(5'-Phosphoribosyl)-5-formamido-4-imidazolecarboxamide. 10-Formyltetrahydrofolate + 1-(5'-Phosphoribosyl)-5-amino-4-imidazolecarboxamide <=> Tetrahydrofolate + 1-(5'-Phosphoribosyl)-5-formamido-4-imidazolecarboxamide (R04560, EC 2.1.2.3). Catalysed by phosphoribosylaminoimidazolecarboxamide formyltransferase / IMP cyclohydrolase: atic.
* (2S,3S)-3-Hydroxy-2-methylbutanoyl-CoA <=> 2-Methylacetoacetyl-CoA. (2S,3S)-3-Hydroxy-2-methylbutanoyl-CoA + NAD+ <=> 2-Methylacetoacetyl-CoA + NADH + H+ (R04203, EC 1.1.1.178, 1.1.1.35). Catalysed by 3-hydroxyacyl-CoA dehydrogenase: 103384097, 103384099; enoyl-CoA hydratase / 3-hydroxyacyl-CoA dehydrogenase / 3,2-trans-enoyl-CoA isomerase: ehhadh; 3-hydroxyacyl-CoA dehydrogenase / 3-hydroxy-2-methylbutyryl-CoA dehydrogenase: hsd17b10 (103385214).
* (2S,3S)-3-Hydroxy-2-methylbutanoyl-CoA <=> 2-Methylbut-2-enoyl-CoA. (2S,3S)-3-Hydroxy-2-methylbutanoyl-CoA <=> 2-Methylbut-2-enoyl-CoA + H2O (R04204, EC 4.2.1.17). Catalysed by enoyl-CoA hydratase: echs1; enoyl-CoA hydratase / 3-hydroxyacyl-CoA dehydrogenase / 3,2-trans-enoyl-CoA isomerase: ehhadh; enoyl-CoA hydratase / long-chain 3-hydroxyacyl-CoA dehydrogenase: hadhab.
* Lathosterol <=> 7-Dehydrocholesterol. Lathosterol + 2 Ferrocytochrome b5 + Oxygen + 2 H+ <=> 7-Dehydrocholesterol + 2 Ferricytochrome b5 + 2 H2O (R07215, EC 1.14.19.20). Catalysed by Delta7-sterol 5-desaturase: sc5d.
* 1,7-Dimethylxanthine <=> 5-Acetylamino-6-formylamino-3-methyluracil (R07940, EC 2.3.1.5). Catalysed by arylamine N-acetyltransferase: 103383261.
* 1,7-Dimethylxanthine <=> 1,7-Dimethyluric acid. 1,7-Dimethylxanthine + Oxygen + H2O <=> 1,7-Dimethyluric acid + Hydrogen peroxide (R07977, EC 1.17.3.2). Catalysed by xanthine dehydrogenase/oxidase: xdh (103389795).
* alpha-D-Glucose <=> alpha-D-Glucose 6-phosphate. alpha-D-Glucose + ADP <=> alpha-D-Glucose 6-phosphate + AMP (R09085, EC 2.7.1.147). Catalysed by ADP-dependent glucokinase: adpgk2, adpgk.
* Very-long-chain (3R)-3-hydroxyacyl-CoA <=> Very-long-chain 3-oxoacyl-CoA. Very-long-chain (3R)-3-hydroxyacyl-CoA + NADP+ <=> Very-long-chain 3-oxoacyl-CoA + NADPH + H+ (R10826, EC 1.1.1.330). Catalysed by 17beta-estradiol 17-dehydrogenase / very-long-chain 3-oxoacyl-CoA reductase: hsd17b12b (103378812), hsd17b12a (103379805), hsd20b2 (103395421).
* Very-long-chain (3R)-3-hydroxyacyl-CoA <=> Very-long-chain trans-2,3-dehydroacyl-CoA. Very-long-chain (3R)-3-hydroxyacyl-CoA <=> Very-long-chain trans-2,3-dehydroacyl-CoA + H2O (R10827, EC 4.2.1.134). Catalysed by very-long-chain (3R)-3-hydroxyacyl-CoA dehydratase: hacd1 (103377442), hacd4 (103385367), hacd2 (103391652), hacd3 (103398371).
* UDP-glucose <=> D-Glucose 1-phosphate. UDP-glucose + H2O <=> UMP + D-Glucose 1-phosphate (R00287, EC 3.6.1.9). Catalysed by ectonucleotide pyrophosphatase/phosphodiesterase family member 1/3: enpp1 (103380876), 103393804.
* UDP-glucose <=> D-Glucose 1-phosphate. UTP + D-Glucose 1-phosphate <=> Diphosphate + UDP-glucose (R00289, EC 2.7.7.9). Catalysed by UTP--glucose-1-phosphate uridylyltransferase: 103383895, ugp2b (103386932).
* UDP-glucose <=> Amylose. UDP-glucose + Amylose <=> UDP + Amylose (R00292, EC 2.4.1.11). Catalysed by glycogen synthase: gys2 (103383026), gys1 (103392977); glycogenin: gyg1b (103377265), gyg1 (103379081), gyg2 (103389738).
* D-Fructose <=> D-Fructose 6-phosphate. ATP + D-Fructose <=> ADP + D-Fructose 6-phosphate (R00760, EC 2.7.1.1). Catalysed by hexokinase: 103379131, hk1, 103383177, 103395606, 103397269, 103397466.
* Sucrose <=> D-Fructose. Sucrose + H2O <=> D-Fructose + D-Glucose (R00801, EC 3.2.1.20). Catalysed by maltase-glucoamylase: si (103377566); lysosomal alpha-glucosidase: gaa2 (103383270), gaa (103393066); neutral alpha-glucosidase C: ganc (103381542).
* (S)-3-Methyl-2-oxopentanoic acid + Enzyme N6-(lipoyl)lysine <=> [Dihydrolipoyllysine-residue (2-methylpropanoyl)transferase] S-(2-methylbutanoyl)dihydrolipoyllysine + CO2 (R04225, EC 1.2.4.4). Catalysed by 2-oxoisovalerate dehydrogenase E1 component subunit alpha: bckdha (103377990); 2-oxoisovalerate dehydrogenase E1 component subunit beta: bckdhb (103388676).
* Episterol + 2 Ferrocytochrome b5 + Oxygen + 2 H+ <=> 5,7,24(28)-Ergostatrienol + 2 Ferricytochrome b5 + 2 H2O (R07505). Catalysed by Delta7-sterol 5-desaturase: sc5d.
* Enzyme N6-(dihydrolipoyl)lysine + NAD+ <=> Enzyme N6-(lipoyl)lysine + NADH + H+ (R07618, EC 1.8.1.4). Catalysed by dihydrolipoyl dehydrogenase: dld.

[Other genes on the map]
* pdhx (103380507): dihydrolipoamide dehydrogenase-binding protein of pyruvate dehydrogenase complex [K13997]
* bpnt2 (103396546): inositol monophosphatase 3 [K15759; EC 3.1.3.7]

[Modules complete in this genome]
* C10-C20 isoprenoid biosynthesis, non-plant eukaryotes (M00367)
* C5 isoprenoid biosynthesis, mevalonate pathway (M00095)
* Heme biosynthesis, animals and fungi, glycine => heme (M00868)
